Pichia pastoris genome-scale metabolic model (EricAntonGarcia/AlgorithmsRPP): Pantothenate and CoA Biosynthesis
Organism: Komagataella pastoris
15 reactions and 14 genes.

1. 2-dehydropantoate 2-reductase, mitochondrial, EC 1.1.1.169
   h+ + NADPH + 2-dehydropantoate -> NADP+ + (r)-pantoate  (mitochondria)
   Genes: PAS_chr1-1_0432

2. poylamine oxidase, EC 1.5.3.11
   H2O + oxygen + n1-acetylspermine -> Hydrogen peroxide + 3-aminopropanal + n1-acetylspermidine  (cytosol)
   Genes: PAS_chr3_0922

3. polyamine oxidase, EC 1.5.3.11
   H2O + oxygen + n1-acetylspermidine -> Hydrogen peroxide + 3-aminopropanal + n-acetylputrescine  (cytosol)
   Genes: PAS_chr3_0922

4. aldehyde dehydrogenase (3-aminopropanal, NAD), EC 1.2.1.3
   H2O + nad+ + 3-aminopropanal -> 2 h+ + NADH + beta-alanine  (cytosol)
   Genes: PAS_chr2-1_0453

5. pantothenate synthase, EC 6.3.2.1
   ATP + beta-alanine + (r)-pantoate -> diphosphate + h+ + AMP + (r)-pantothenate  (cytosol)
   Genes: PAS_chr1-4_0198

6. pantothenate kinase, EC 2.7.1.33
   ATP + (r)-pantothenate -> h+ + ADP + d-4'-phosphopantothenate  (cytosol)
   Genes: PAS_chr1-1_0324

7. phosphopantothenate-cysteine ligase, EC 6.3.2.5
   CTP + l-cysteine + d-4'-phosphopantothenate -> diphosphate + h+ + CMP + n-((r)-4-phosphopantothenoyl)-l-cysteine  (cytosol)
   Genes: PAS_chr2-2_0204

8. phosphopantothenoylcysteine decarboxylase, EC 4.1.1.36
   h+ + n-((r)-4-phosphopantothenoyl)-l-cysteine -> CO2 + pantetheine 4'-phosphate  (cytosol)
   Genes: PAS_chr2-1_0871 or PAS_chr3_1031

9. pantetheine-phosphate adenylyltransferase, EC 3.6.1.9
   h+ + ATP + pantetheine 4'-phosphate -> diphosphate + dephospho-coa  (cytosol)
   Genes: PAS_chr4_0023

10. dephospho-CoA kinase, EC 2.7.1.24
   ATP + dephospho-coa -> h+ + ADP + CoA  (cytosol)
   Genes: PAS_chr4_0477

11. biotin synthase, EC 2.8.1.6
   dethiobiotin + sulfur <-> 2 h+ + biotin  (cytosol)
   Genes: PAS_chr1-3_0052

12. biotin-[acetyl-CoA-carboxylase] ligase, EC 6.2.1.11, 6.3.4.9, 6.3.4.10, 6.3.4.11
   h+ + ATP + biotin -> diphosphate + biotinyl-5'-amp  (cytosol)
   Genes: PAS_chr3_0569

13. 3-methyl-2-oxobutanoate hydroxymethyltransferase, EC 2.1.2.11
   H2O + 5,10-methylenetetrahydrofolate + 3-methyl-2-oxobutanoate -> tetrahydrofolate + 2-dehydropantoate  (cytosol)
   Genes: PAS_chr3_1012

14. 2-dehydropantoate 2-reductase, EC 1.1.1.169
   h+ + NADPH + 2-dehydropantoate -> NADP+ + (r)-pantoate  (cytosol)
   Genes: PAS_chr4_0968

15. poylamine oxidase, EC 1.5.3.16
   H2O + oxygen + spermine -> Hydrogen peroxide + 3-aminopropanal + spermidine  (cytosol)
   Genes: PAS_chr3_0922